MetaCyc:NAD salvage pathway V (PNC V cycle) in an organism or community that the file does not name
Subsystem of Model Exported from COBRA Toolbox (emilpaulitz/PCM), a genome-scale metabolic model of an organism or community that the file does not name. It holds 4 reactions.

- H2O, water + Adenosine 5-triphosphate + Glutamine + Deamino-NAD+ => Adenosine 5-monophosphate + Diphosphate, Pyrophosphate + Glutamate + H+, proton + Nicotinamide adenine dinucleotide in the chloroplast. deamido-NAD+:L-glutamine amido-ligase (AMP-forming), no gene assigned. Evidence and GPR from Uniprot or BRENDA
- H2O, water + H+, proton + Nicotinamide => Nicotinate + Ammonia in the chloroplast. nicotinamide amidohydrolase, no gene assigned. Evidence and GPR from Uniprot or BRENDA
- H2O, water + Adenosine 5-triphosphate + Nicotinate + 5-Phosphoribosyl 1-pyrophosphate => Adenosine 5-diphosphate + Orthophosphate + Diphosphate, Pyrophosphate + H+, proton + Nicotinic acid ribonucleotide in the chloroplast. 5-phospho-alpha-D-ribose 1-diphosphate:nicotinate ligase (ADP, diphosphate-forming), no gene assigned. Evidence and GPR from Uniprot or BRENDA
- Adenosine 5-triphosphate + H+, proton + Nicotinic acid ribonucleotide => Diphosphate, Pyrophosphate + Deamino-NAD+ in the chloroplast. ATP:nicotinamide-nucleotide adenylyltransferase, no gene assigned. Evidence and GPR from Uniprot or BRENDA